One subsystem of AGORA2 Escherichia coli KTE5, a genome-scale metabolic model of Escherichia coli KTE5, version 2.01: 13 reactions and 8 genes.

- N-Acetyl-D-galactosaminyl-1,4-beta-N-acetylneuraminyl-2,3-alpha-D- galactosyl-1,4-beta-D-glucosylceramide + Water ⇌ N-acetylneuraminate + GA2 in the cytosol. N-Acetyl-D-galactosaminyl-(N-acetylneuraminyl)-D-galactosyl-D-glucosylceramide Hydrolase, encoded by WP_000871492.1.
- beta-D-Galactosyl-1,4-beta-D-glucosylceramide + N-acetylneuraminate ⇌ alpha-N-acetylneuraminosyl-(2->3)-beta-D-galactosyl-(1->4)-beta-D-glucosylceramide(1-) + Water in the cytosol. (N-Acetylneuraminyl)-D-galactosyl-D-glucosylceramide hydrolase, encoded by WP_000871492.1.
- beta-D-Galactosyl-1,4-beta-D-glucosylceramide + Water ⇌ D-Galactose + D-glucosyl-N-acylsphingosine in the cytosol. beta-D-Galactosyl-1,4-beta-D-glucosylceramide galactohydrolase, encoded by WP_000177872.1 or WCE_RS24040.
- beta-D-Galactosyl-1,4-beta-D-glucosylceramide + Water ⇌ beta D-Galactose + D-glucosyl-N-acylsphingosine in the cytosol. beta-D-Galactosyl-1,4-beta-D-glucosylceramide galactohydrolase, encoded by WP_000177872.1 or WCE_RS24040.
- ceramide 1-phosphate(2-) + Water → N-acylsphingosine + hydrogenphosphate in the cytosol. Phosphatidate Phosphatase (EC 3.1.3.4), encoded by WP_001298457.1.
- N-acylsphingosine + Phosphatidylcholine → diglyceride + sphingomyelin betaine in the cytosol. Sphingomyelin Synthase (Homo Sapiens), encoded by WP_000461633.1. MetaNetX MNXR104453.
- Water + sphingomyelin betaine → choline phosphate(1-) + N-acylsphingosine + proton in the cytosol. Sphingomyelin Phosphodiesterase (EC 3.1.4.12), encoded by WCE_RS02210.
- Phosphodimethylethanolamine + S-Adenosyl-L-methionine ⇌ S-Adenosyl-L-homocysteine + choline phosphate(1-) in the cytosol. S-Adenosyl-L-Methionine:Phosphodimethylethanolamine N-Methyltransferase (EC 2.1.1.103), encoded by WP_000139098.1. KEGG R06869; MetaNetX MNXR105386.
- N-methylethanolaminium phosphate(1-) + S-Adenosyl-L-methionine ⇌ Phosphodimethylethanolamine + S-Adenosyl-L-homocysteine + 2 proton in the cytosol. S-Adenosyl-L-Methionine:Methylethanolamine Phosphate N-Methyltransferase (EC 2.1.1.103), encoded by WP_000139098.1. KEGG R06868; MetaNetX MNXR105385.
- Water + sphingosine 1-phosphate(1-) → hydrogenphosphate + sphingosine(1+) in the cytosol. Phosphatidate Phosphatase (EC 3.1.3.4), encoded by WP_001298457.1.
- N-acetylneuraminosyl-D-galactosyl-N-acetyl-D-galactosaminyl-(N-acetylneuraminosyl)-D-galactosyl-D-glucosylceramide dianion + Water → N-acetylneuraminate + ganglioside GM1 in the cytosol. Sialidase, Cytosol (Neu2), encoded by WP_000871492.1.
- proton + Palmitoyl-CoA (n-C16:0CoA) + L-serine → (2S)-1-hydroxy-3-oxooctadecan-2-aminium + Carbon dioxide + Coenzyme A in the cytosol. Serine C-Palmitoyltransferase (EC 2.3.1.50), encoded by WP_000184865.1. KEGG R01281; MetaNetX MNXR104347.
- Water + (2S,3R)-2-azaniumyl-3-hydroxyoctadecyl phosphate → hydrogenphosphate + sphinganine(1+) in the cytosol. 3-Sn-Phosphatidate Phosphohydrolase Sphingolipid Metabolism (EC 3.1.3.4), encoded by WP_001298457.1.

Subsystem: Sphingolipid metabolism